One subsystem of Path2Models BMID000000142654, a genome-scale metabolic model of Wolbachia endosymbiont of Drosophila simulans wNo: 15 reactions and 10 genes.
The model assigns no subsystems; reactions are grouped by the KEGG pathway of their KEGG reaction, so a group may be only a fragment of its pathway. Arrows are two-way because the pipeline did not curate directions.

1. D-glyceraldehyde-3-phosphate aldose-ketose-isomerase, EC 5.3.1.1
   glycerone phosphate ⇌ D-glyceraldehyde 3-phosphate  (intracellular)
   Genes: wNo_01970

2. D-glyceraldehyde-3-phosphate:NAD+ oxidoreductase (phosphorylating), EC 1.2.1.12, 1.2.1.13, 1.2.1.59
   H(+) + NADH(2-) + 3-phosphonato-D-glyceroyl phosphate(4-) ⇌ D-glyceraldehyde 3-phosphate + NAD(+) + phosphate  (intracellular)
   Genes: wNo_09940

3. Sedoheptulose-7-phosphate:D-glyceraldehyde-3-phosphate glycolaldehyde transferase, EC 2.2.1.1
   sedoheptulose 7-phosphate(2-) + D-glyceraldehyde 3-phosphate ⇌ D-xylulose 5-phosphate(2-) + D-ribose 5-phosphate  (intracellular)
   Genes: wNo_11070

4. D-Ribulose-5-phosphate 3-epimerase, EC 5.1.3.1
   D-xylulose 5-phosphate(2-) ⇌ D-ribulose 5-phosphate(2-)  (intracellular)
   Genes: wNo_04900

5. D-Fructose 6-phosphate:D-glyceraldehyde-3-phosphate glycolaldehyde transferase, EC 2.2.1.1
   D-xylulose 5-phosphate(2-) + D-erythrose 4-phosphate(2-) ⇌ D-glyceraldehyde 3-phosphate + beta-D-fructofuranose 6-phosphate(2-)  (intracellular)
   Genes: wNo_11070

6. D-glyceraldehyde-3-phosphate:NADP+ oxidoreductase (phosphorylating), EC 1.2.1.13, 1.2.1.59
   H(+) + 3-phosphonato-D-glyceroyl phosphate(4-) + NADPH ⇌ NADP(+) + D-glyceraldehyde 3-phosphate + phosphate  (intracellular)
   Genes: wNo_09940

7. (S)-Malate:NADP+ oxidoreductase(oxaloacetate-decarboxylating), EC 1.1.1.38, 1.1.1.39, 1.1.1.40, 4.1.1.3
   CO(2) + pyruvate + NADPH ⇌ NADP(+) + (S)-malate  (intracellular)
   Genes: wNo_08620

8. (S)-malate:NAD+ oxidoreductase, EC 1.1.1.299, 1.1.1.37, 1.1.1.38
   H(+) + NADH(2-) + oxaloacetate ⇌ NAD(+) + (S)-malate  (intracellular)
   Genes: wNo_07420

9. (S)-malate:NAD+ oxidoreductase (decarboxylating), EC 1.1.1.38, 1.1.1.39, 1.1.1.40, 4.1.1.3
   NAD(+) + (S)-malate ⇌ NADH(2-) + CO(2) + pyruvate  (intracellular)
   Genes: wNo_08620

10. ATP:pyruvate,phosphate phosphotransferase, EC 2.7.9.1
   pyruvate + ATP + phosphate ⇌ H(+) + diphosphate(3-) + AMP + phosphoenolpyruvate  (intracellular)
   Genes: wNo_08570

11. L-Alanine:2-oxoglutarate aminotransferase, EC 2.6.1.2
   pyruvate + L-glutamate ⇌ 2-oxoglutarate + L-alanine zwitterion  (intracellular)
   Genes: wNo_04980

12. L-Aspartate:2-oxoglutarate aminotransferase, EC 2.6.1.1
   oxaloacetate + L-glutamate ⇌ 2-oxoglutarate + L-aspartate(1-)  (intracellular)
   Genes: wNo_04980

13. (S)-malate:NADP+ oxidoreductase, EC 1.1.1.299, 1.1.1.82
   H(+) + oxaloacetate + NADPH ⇌ NADP(+) + (S)-malate  (intracellular)
   Genes: wNo_07420

14. D-Fructose-1,6-bisphosphate 1-phosphohydrolase, EC 3.1.3.11
   H2O + D-fructofuranose 1,6-bisphosphate(4-) ⇌ beta-D-fructofuranose 6-phosphate(2-) + phosphate  (intracellular)
   Genes: wNo_00500

15. ATP:3-phospho-D-glycerate 1-phosphotransferase, EC 2.7.2.3
   3-phosphonato-D-glyceroyl phosphate(4-) + ADP ⇌ 3-phospho-D-glycerate + ATP  (intracellular)
   Genes: wNo_04930

Genes: wNo_09940, wNo_01970, wNo_00500, wNo_04930, wNo_07420, wNo_11070, wNo_04900, wNo_04980, wNo_08570, wNo_08620

Subsystem: Carbon fixation in photosynthetic organisms